erythro-tetrahydrobiopterin biosynthesis I in an organism or community that the file does not name
Subsystem of 380_genome (pavan-kumar-s/community_modelling), a genome-scale metabolic model of an organism or community that the file does not name. It holds 5 reactions and 1 gene.

- H2O + GTP => 2 H+ + Formate + 7,8-Dihydroneopterin 3'-triphosphate in the cytosol. GTP 7,8-8,9-dihydrolase (EC 3.5.4.16), encoded by NODE_17_55315_54764.
- H2O + Formamidopyrimidine nucleoside triphosphate <=> H+ + Formate + 2,5-Diaminopyrimidine nucleoside triphosphate in the cytosol. formamidopyrimidine nucleoside triphosphate amidohydrolase (EC 3.5.4.16), encoded by NODE_17_55315_54764.
- 2,5-Diaminopyrimidine nucleoside triphosphate <=> 2,5-Diamino-6-(5'-triphosphoryl-3',4'-trihydroxy-2'-oxopentyl)- amino-4-oxopyrimidine in the cytosol. 2,5-Diaminopyrimidine nucleoside triphosphate mutase (EC 3.5.4.16), encoded by NODE_17_55315_54764.
- 2,5-Diamino-6-(5'-triphosphoryl-3',4'-trihydroxy-2'-oxopentyl)- amino-4-oxopyrimidine => H2O + 7,8-Dihydroneopterin 3'-triphosphate in the cytosol. 2-Amino-4-hydroxy-6-(erythro-1,2,3-trihydroxypropyl) dihydropteridine triphosphate hydrolase (EC 3.5.4.16), encoded by NODE_17_55315_54764.
- H2O + GTP => H+ + Formamidopyrimidine nucleoside triphosphate in the cytosol. GTP 8,9-hydrolase (EC 3.5.4.16), encoded by NODE_17_55315_54764.